starch degradation III in an organism or community that the file does not name
Subsystem of C_beijerinckii_791 (DriesClose/Validation-PaRMMoSaHN), a genome-scale metabolic model of an organism or community that the file does not name. It holds 9 reactions and 6 genes.

1. D-Ribose 1,5-phosphomutase, EC 5.4.2.7, 2.7.5.6
   Ribose 1-phosphate ⇌ ribose-5-phosphate  (cytosol)
   Genes: HFBJIN_05355 or HFBJIN_16230
   MetaNetX MNXR106810

2. alpha-D-Hexose 1-phosphate 1,6-phosphomutase, EC 5.4.2.2, 2.7.5.1
   alpha-D-Hexose 1-phosphate ⇌ alpha-D-Hexose 6-phosphate  (cytosol)
   Genes: HFBJIN_05355
   KEGG R03319; MetaNetX MNXR108091

3. 1,4-alpha-D-Glucan:orthophosphate alpha-D-glucosyltransferase, EC 2.4.1.1
   Phosphate + Starch → Glucose-1-phosphate + Amylose  (cytosol)
   Genes: HFBJIN_01435 or HFBJIN_05040 or HFBJIN_25100

4. alpha-D-Glucose 1-phosphate 1,6-phosphomutase, EC 5.4.2.2, 2.7.5.1
   Glucose-1-phosphate ⇌ D-glucose-6-phosphate  (cytosol)
   Genes: HFBJIN_05355
   KEGG R08639; MetaNetX MNXR102548

5. glycogen phosphorylase, EC 2.4.1.1
   Phosphate + branching glycogen ⇌ Glucose-1-phosphate + glycogen(n-1)branch  (cytosol)
   Genes: HFBJIN_01435 or HFBJIN_05040 or HFBJIN_25100

6. alpha-D-glucose 1,6-phosphomutase, EC 5.4.2.2, 2.7.5.1
   Glucose-1-phosphate ⇌ beta-D-Glucose 6-phosphate  (cytosol)
   Genes: HFBJIN_05355

7. Cyclomaltodextrin dextrin-hydrolase (decyclizing), EC 3.2.1.54, 3.2.1.12, 3.2.1.13
   H2O + Cyclomaltodextrin ⇌ Maltodextrin  (cytosol)
   Genes: HFBJIN_25095
   KEGG R03122, R06160; MetaNetX MNXR107962

8. D-Ribose 1,5-phosphomutase, EC 5.4.2.7, 2.7.5.6
   Ribose 1-phosphate ⇌ alpha-D-Ribose 5-phosphate  (cytosol)
   Genes: HFBJIN_05355 or HFBJIN_16230

9. R06185, EC 2.4.1.1
   Phosphate + Dextrin → Glucose-1-phosphate + Amylose  (cytosol)
   Genes: HFBJIN_01435 or HFBJIN_05040 or HFBJIN_25100